Pathway: Acarbose and validamycin biosynthesis - Variovorax sp. PAMC26660
KEGG pathway vaz00525
Organism: Variovorax sp. PAMC26660 (Prokaryotes > Bacteria > Betaproteobacteria > Variovorax)
Genes are placed on KEGG's reference pathway by orthology. The organism may not use every step.
Only part of this genome's gene assignments is listed here.
Class: Metabolism > Biosynthesis of other secondary metabolites

Reactions
* D-Glucose 1-phosphate => dTDP-glucose. dTTP + D-Glucose 1-phosphate <=> Diphosphate + dTDP-glucose (R02328, EC 2.7.7.24). Catalysed by glucose-1-phosphate thymidylyltransferase: rfbA (H7F35_15840).
* dTDP-glucose => dTDP-4-oxo-6-deoxy-D-glucose. dTDP-glucose <=> dTDP-4-oxo-6-deoxy-D-glucose + H2O (R06513, EC 4.2.1.46). Catalysed by dTDP-glucose 4,6-dehydratase: rfbB (H7F35_15830).
